One subsystem of 2702.98 (emmamglass/bacterialvaginosis_interactions), a genome-scale metabolic model of Gardnerella vaginalis: 4 reactions and 4 genes.
The model file names no subsystems; reactions are grouped by the subsystem or pathway that their identifiers have in BiGG, VMH, KEGG or MetaCyc, so a group may be only a fragment of its pathway.
Identifiers like gvg:HMPREF0421_20633 are KEGG genes, often of other species, which seem to stand in for this genome's matching genes.

- CoA + Pyruvate <=> Formate + Acetyl-CoA in the cytosol. Pyruvate Formate Lyase (EC 2.3.1.54), encoded by gvg:HMPREF0421_20633.
- (R)-S-Lactoylglutathione + H2O <=> D-Lactate + GSH + H+ in the cytosol. Glyoxalase Ii (EC 3.1.2.6), encoded by ptt:VY86_02615.
- NTP + Pyruvate <=> NDP + Phosphoenolpyruvate + H+ in the cytosol. NTP:pyruvate O2-phosphotransferase (EC 2.7.1.40), encoded by gvg:HMPREF0421_20976.
- Phosphoenolpyruvate + H2O + CO2 <=> Phosphate + Oxaloacetate + H+ in the cytosol. Phosphoenolpyruvate Carboxylase (EC 4.1.1.31), encoded by gvh:HMPREF9231_0029.

Subsystem: Pyruvate metabolism